One subsystem of Path2Models BMID000000141828, a genome-scale metabolic model of Dehalococcoides sp. (strain GT): 3 reactions and 1 gene.
The model assigns no subsystems; reactions are grouped by the KEGG pathway of their KEGG reaction, so a group may be only a fragment of its pathway. Arrows are two-way because the pipeline did not curate directions.

reaction | equation | compartment | EC | gene rule | PMID
L-glutamate:NAD+ oxidoreductase (deaminating) | H2O + NAD(+) + L-glutamate ⇌ H(+) + NADH(2-) + NH4(+) + 2-oxoglutarate | intracellular | 1.4.1.2, 1.4.1.3, 1.4.1.4 | DehalGT_0037 | -
acetyl-CoA:phosphate acetyltransferase | CoA + acetyl phosphate(2-) ⇌ acetyl-CoA(4-) + phosphate | intracellular | 2.3.1.8 | - | -
ATP:acetate phosphotransferase | acetyl phosphate(2-) + ADP ⇌ acetate + ATP | intracellular | 2.7.2.1, 2.7.2.15 | - | -

Subsystem: Taurine and hypotaurine metabolism